376_genome (pavan-kumar-s/community_modelling): tRNA charging
Organism: an organism or community that the file does not name
20 reactions and 21 genes.

1. L-Tyrosine:tRNA(Tyr) ligase (AMP-forming) (rxn06280_c0), EC 6.1.1.1
   ATP + L-Tyrosine + tRNA(Tyr) ⇌ H+ + AMP + PPi + L-Tyrosyl-tRNA(Tyr)  (cytosol)
   Genes: NODE_1_555023_556312
   KEGG R02918; MetaNetX MNXR105001

2. L-Alanine:tRNA(Ala) ligase (AMP-forming) (rxn06300_c0), EC 6.1.1.7
   ATP + L-Alanine + tRNA(Ala) ⇌ H+ + AMP + PPi + L-Alanyl-tRNA  (cytosol)
   Genes: NODE_7_279786_282377
   KEGG R03038; MetaNetX MNXR107903

3. L-Arginine:tRNA(Arg) ligase (AMP-forming) (rxn06432_c0), EC 6.1.1.19
   ATP + L-Arginine + tRNA(Arg) ⇌ H+ + AMP + PPi + L-Arginyl-tRNA  (cytosol)
   Genes: NODE_13_21817_23631
   KEGG R03646; MetaNetX MNXR95950

4. L-Asparagine:tRNA(Asn) ligase (AMP-forming) (rxn06434_c0), EC 6.1.1.22
   ATP + L-Asparagine + tRNA(Asn) ⇌ H+ + AMP + PPi + Asn-tRNA(Asn)  (cytosol)
   Genes: NODE_14_7944_6547
   KEGG R03648; MetaNetX MNXR96064

5. L-Cysteine:tRNA(Cys) ligase (AMP-forming) (rxn06435_c0), EC 6.1.1.16
   ATP + L-Cysteine + tRNA(Cys) ⇌ H+ + AMP + PPi + L-Cysteinyl-tRNA(Cys)  (cytosol)
   Genes: NODE_1_824399_822921
   KEGG R03650; MetaNetX MNXR97018

6. L-Glutamine:tRNA(Gln) ligase (AMP-forming) (rxn06437_c0), EC 6.1.1.18
   ATP + L-Glutamine + tRNA(Gln) ⇌ H+ + AMP + PPi + Gln-tRNA(Gln)  (cytosol)
   Genes: NODE_6_394253_392553
   KEGG R03652; MetaNetX MNXR100257

7. Glycine:tRNA(Gly) ligase (AMP-forming) (rxn06438_c0), EC 6.1.1.14
   ATP + Glycine + tRNA(Gly) → H+ + AMP + PPi + Glycyl-tRNA(Gly)  (cytosol)
   Genes: NODE_1_1129053_1130561
   KEGG R03654; MetaNetX MNXR100365

8. L-Histidine:tRNA(His) ligase (AMP-forming) (rxn06439_c0), EC 6.1.1.21
   ATP + L-Histidine + tRNA(His) ⇌ H+ + AMP + PPi + L-Histidyl-tRNA(His)  (cytosol)
   Genes: NODE_5_21310_22668
   KEGG R03655; MetaNetX MNXR100643

9. L-Isoleucine:tRNA(Ile) ligase (AMP-forming) (rxn06440_c0), EC 6.1.1.5
   ATP + L-Isoleucine + tRNA(Ile) → H+ + AMP + PPi + L-Isoleucyl-tRNA(Ile)  (cytosol)
   Genes: NODE_2_775776_773149 or NODE_3_72484_69092
   KEGG R03656; MetaNetX MNXR100820

10. L-Leucine:tRNA(Leu) ligase (AMP-forming) (rxn06441_c0), EC 6.1.1.4
   ATP + L-Leucine + tRNA(Leu) ⇌ H+ + AMP + PPi + L-Leucyl-tRNA  (cytosol)
   Genes: NODE_1_405935_408718
   KEGG R03657; MetaNetX MNXR101053

11. L-Methionine:tRNAMet ligase (AMP-forming) (rxn06443_c0), EC 6.1.1.10
   ATP + L-Methionine + tRNA(Met) ⇌ H+ + AMP + PPi + L-Methionyl-tRNA  (cytosol)
   Genes: NODE_1_92939_94972
   KEGG R03659; MetaNetX MNXR101488

12. L-Phenylalanine:tRNA(Ala) ligase (AMP-forming) (rxn06444_c0), EC 6.1.1.20
   ATP + L-Phenylalanine + tRNA(Phe) ⇌ H+ + AMP + PPi + L-Phenylalanyl-tRNA(Phe)  (cytosol)
   Genes: NODE_3_362151_359692 and NODE_5_272317_271304
   KEGG R03660; MetaNetX MNXR102634

13. L-Proline:tRNA(Pro) ligase (AMP-forming) (rxn06445_c0), EC 6.1.1.15
   ATP + L-Proline + tRNA(Pro) ⇌ 2 H+ + AMP + PPi + L-Prolyl-tRNA(Pro)  (cytosol)
   Genes: NODE_4_44543_43074
   KEGG R03661; MetaNetX MNXR103208

14. L-Serine:tRNA(Ser) ligase (AMP-forming) (rxn06446_c0), EC 6.1.1.11
   ATP + L-Serine + tRNA(Ser) ⇌ 2 H+ + AMP + PPi + L-Seryl-tRNA(Ser)  (cytosol)
   Genes: NODE_2_843738_845006
   KEGG R03662; MetaNetX MNXR104350

15. L-Threonine:tRNA(Thr) ligase (AMP-forming) (rxn06447_c0), EC 6.1.1.3
   ATP + L-Threonine + tRNA(Thr) ⇌ 2 H+ + AMP + PPi + L-Threonyl-tRNA(Thr)  (cytosol)
   Genes: NODE_4_511968_510043
   KEGG R03663; MetaNetX MNXR104848

16. L-Tryptophan -tRNA(Trp) ligase (AMP-forming) (rxn06448_c0), EC 6.1.1.2
   ATP + L-Tryptophan + tRNA(Trp) → H+ + AMP + PPi + L-Tryptophanyl-tRNA(Trp)  (cytosol)
   Genes: NODE_12_19637_20656
   KEGG R03664; MetaNetX MNXR104948

17. L-Valine:tRNAVal ligase (AMP-forming) (rxn06449_c0), EC 6.1.1.9
   ATP + L-Valine + tRNA(Val) ⇌ H+ + AMP + PPi + L-Valyl-tRNA(Val)  (cytosol)
   Genes: NODE_2_775776_773149
   KEGG R03665; MetaNetX MNXR105186

18. L-Aspartate:tRNA(Asp) ligase (AMP-forming) (rxn06936_c0), EC 6.1.1.12
   ATP + L-Aspartate + tRNA(Asp) ⇌ H+ + AMP + PPi + L-Aspartyl-tRNA(Asp)  (cytosol)
   Genes: NODE_3_28052_26286
   KEGG R05577; MetaNetX MNXR96101

19. L-Glutamate:tRNA(Glu) ligase (AMP-forming) (rxn06937_c0), EC 6.1.1.17
   ATP + L-Glutamate + tRNA-Glu → H+ + AMP + PPi + L-Glutamyl-tRNA-Glu  (cytosol)
   Genes: NODE_8_248392_249894
   KEGG R05578; MetaNetX MNXR100295

20. Lysyl-tRNA synthetase (rxn08857_c0), EC 6.1.1.6
   ATP + L-Lysine + tRNA(Lys) ⇌ H+ + AMP + PPi + L-Lysine-tRNA (Lys)  (cytosol)
   Genes: NODE_1_1779474_1778038
   KEGG R03658; MetaNetX MNXR101264